Cardiolipin Biosynthesis CL(18:0/16:0/18:1(9Z)/22:6(4Z,7Z,10Z,13Z,16Z,19Z)) (SMP0212076)

Organism: Homo sapiens
Category: Metabolite Pathway / Metabolic

Description:
Cardiolipin (CL) is an important component of the inner mitochondrial membrane where it constitutes about 20% of the total lipid composition. It is essential for the optimal function of numerous enzymes that are involved in mitochondrial energy metabolism (Wikipedia). Cardiolipin biosynthesis occurs mainly in the mitochondria, but there also exists an alternative synthesis route for CDP-diacylglycerol that takes place in the endoplasmic reticulum. This second route may supplement this pathway. All membrane-localized enzymes are coloured dark green in the image. First, dihydroxyacetone phosphate (or glycerone phosphate) from glycolysis is used by the cytosolic enzyme glycerol-3-phosphate dehydrogenase [NAD(+)] to synthesize sn-glycerol 3-phosphate. Second, the mitochondrial outer membrane enzyme glycerol-3-phosphate acyltransferase esterifies an acyl-group to the sn-1 position of sn-glycerol 3-phosphate to form 1-acyl-sn-glycerol 3-phosphate (lysophosphatidic acid or LPA). Third, the enzyme 1-acyl-sn-glycerol-3-phosphate acyltransferase converts LPA into phosphatidic acid (PA or 1,2-diacyl-sn-glycerol 3-phosphate) by esterifying an acyl-group to the sn-2 position of the glycerol backbone. PA is then transferred to the inner mitochondrial membrane to continue cardiolipin synthesis. Fourth, magnesium-dependent phosphatidate cytidylyltransferase catalyzes the conversion of PA into CDP-diacylglycerol. Fifth, CDP-diacylglycerol--glycerol-3-phosphate 3-phosphatidyltransferase synthesizes phosphatidylglycerophosphate (PGP). Sixth, phosphatidylglycerophosphatase and protein-tyrosine phosphatase dephosphorylates PGP to form phosphatidylglycerol (PG). Last, cardiolipin synthase catalyzes the synthesis of cardiolipin by transferring a phosphatidyl group from a second CDP-diacylglycerol to PG. It requires a divalent metal cation cofactor.

Proteins:
Glycerol-3-phosphate dehydrogenase [NAD(+)], cytoplasmic (GPD1, P21695); 1-Acyl-sn-glycerol-3-phosphate acyltransferase epsilon (AGPAT5, Q9NUQ2); Phosphatidate cytidylyltransferase 2 (CDS2, O95674); CDP-diacylglycerol--glycerol-3-phosphate 3-phosphatidyltransferase, mitochondrial (PGS1, Q32NB8); Phosphatidylglycerophosphatase and protein-tyrosine phosphatase 1 (PTPMT1, Q8WUK0); Cardiolipin synthase (CRLS1, Q9UJA2); Glycerol-3-phosphate acyltransferase

Genes in the diagram:
GPAM

Metabolites:
CDP-DG(18:0/16:0); CDP-DG(18:1(9Z)/22:6(4Z,7Z,10Z,13Z,16Z,19Z)); Coenzyme A; Cytidine monophosphate; Cytidine triphosphate; Dihydroxyacetone phosphate; Glycerol 3-phosphate; Heptadecanoyl-CoA; Hydrogen Ion; LysoPA(18:0/0:0); NAD; NADH; PA(18:0/16:0); PG(16:0/16:0); PGP(18:0/16:0); Phosphate; Pyrophosphate; Water

Reactions among these elements:
1. Cytidine triphosphate + PA(18:0/16:0) => Pyrophosphate + CDP-DG(18:0/16:0); catalysed by Phosphatidate cytidylyltransferase 2 (CDS2)
2. Dihydroxyacetone phosphate + NADH => Glycerol 3-phosphate + NAD; catalysed by Glycerol-3-phosphate dehydrogenase [NAD(+)], cytoplasmic (GPD1)
3. CDP-DG(18:0/16:0) + Glycerol 3-phosphate => PGP(18:0/16:0) + Cytidine monophosphate; catalysed by CDP-diacylglycerol--glycerol-3-phosphate 3-phosphatidyltransferase, mitochondrial (PGS1)

References:
PMID 16678169, PMID 21173190, PMID 22409430, PMID 16460752, PMID 24549054, PMID 7772607, PMID 14702039, PMID 17974005